Gut microbiome atlas model msp_0637: Tyrosine metabolism
Organism: Alistipes sp. Marseille-P2431 (metagenomic species pangenome msp_0637)
4 reactions.
The model file names no subsystems; reactions are grouped by the subsystem or pathway that their identifiers have in BiGG, VMH, KEGG or MetaCyc, so a group may be only a fragment of its pathway.

reaction | equation | compartment | EC | gene rule | PMID
rxn00801: 3-Fumarylpyruvate acylhydrolase | H2O + 3-Fumarylpyruvate → Pyruvate + H+ + Fumarate | cytosol | 3.7.1.5 | - | -
rxn01946: 4-Hydroxyphenylacetate:CoA ligase (AMP-forming) | ATP + CoA + H+ + 4-Hydroxyphenylacetate → PPi + AMP + 4-Hydroxyphenylacetyl-CoA | cytosol | 6.2.1.30, 6.2.1.- | - | -
rxn03055: 5-carboxymethyl-2-hydroxymuconic-semialdehyde:NAD+ oxidoreductase | H2O + NAD + 5-Carboxymethyl-2-hydroxymuconic semialdehyde → NADH + 2 H+ + 5-Carboxymethyl-2-hydroxymuconate | cytosol | 1.2.1.45, 1.2.1.60 | - | -
rxn03056: 5-Carboxymethyl-2-hydroxymuconic-semialdehyde:NADP+ oxidoreductase | H2O + NADP + 5-Carboxymethyl-2-hydroxymuconic semialdehyde → NADPH + 2 H+ + 5-Carboxymethyl-2-hydroxymuconate | cytosol | 1.2.1.45 | - | -